One subsystem of SRR9275262.asm1 (Gibbons-Lab/2021_microbiome_course_data), a genome-scale metabolic model of an organism or community that the file does not name: 11 reactions and 10 genes.
The model file names no subsystems; reactions are grouped by the subsystem or pathway that their identifiers have in BiGG, VMH, KEGG or MetaCyc, so a group may be only a fragment of its pathway.

1. Dihydroxy acid dehydratase  2 3 dihydroxy 3 methylpentanoate
   (R)-2,3-Dihydroxy-3-methylpentanoate => R 2 Oxo 3 methylpentanoate + H2O  (cytosol)
   Genes: k141_169_93

2. Isoleucine dehydrogenase, EC 1.4.1.20, 1.4.1.9
   H2O + L-Isoleucine + NAD+ <=> R 2 Oxo 3 methylpentanoate + H+ + NADH + Ammonium  (cytosol)

3. Imidazole glycerol 3 phosphate synthase, EC 2.4.2.-, 4.1.3.-
   L-Glutamine + 5-[(5-phospho-1-deoxyribulos-1-ylamino)methylideneamino]-1-(5-phosphoribosyl)imidazole-4-carboxamide => 5-Amino-1-(5-Phospho-D-ribosyl)imidazole-4-carboxamide + D-erythro-1-(Imidazol-4-yl)glycerol 3-phosphate + L-Glutamate + H+  (cytosol)
   Genes: k141_72_168 or (k141_72_168 and k141_72_170)

4. Imidazoleglycerol phosphate dehydratase, EC 4.2.1.19
   D-erythro-1-(Imidazol-4-yl)glycerol 3-phosphate => H2O + 3-(Imidazol-4-yl)-2-oxopropyl phosphate  (cytosol)
   Genes: k141_93_24

5. Histidinol phosphate transaminase, EC 2.6.1.9
   L-Glutamate + 3-(Imidazol-4-yl)-2-oxopropyl phosphate <=> 2-Oxoglutarate + L-Histidinol phosphate  (cytosol)
   Genes: k141_93_23

6. Ornithine transaminase, EC 2.6.1.13
   2-Oxoglutarate + L Ornithine => L-Glutamate 5-semialdehyde + L-Glutamate  (cytosol)
   Genes: k141_115_137

7. Ornithine transacetylase, EC 2.3.1.35
   N2-Acetyl-L-ornithine + L-Glutamate <=> N-Acetyl-L-glutamate + L Ornithine  (cytosol)

8. Imidazolonepropionase, EC 3.5.2.7
   4-Imidazolone-5-propanoate + H2O => N-Formimidoyl-L-glutamate  (cytosol)
   Genes: k141_133_72

9. Phosphoribosyl AMP cyclohydrolase, EC 3.5.4.19
   H2O + 1-(5-Phosphoribosyl)-AMP => 1-(5-Phosphoribosyl)-5-[(5-phosphoribosylamino)methylideneamino]imidazole-4-carboxamide  (cytosol)
   Genes: k141_72_167

10. Tryptophanase  L cysteine, EC 4.4.1.1, 4.4.1.28, 4.4.1.8
   L-Cysteine + H2O => Hydrogen sulfide + Ammonium + Pyruvate  (cytosol)
   Genes: k141_170_19

11. 2 keto 4 methylthiobutyrate transamination
   2-keto-4-methylthiobutyrate + L-Aspartate => L-Methionine + Oxaloacetate  (cytosol)
   Genes: k141_81_49

Genes: k141_169_93, k141_93_23, k141_72_168, k141_72_170, k141_93_24, k141_133_72, k141_115_137, k141_72_167, k141_170_19, k141_81_49

Subsystem: Amino acids and related molecules